One subsystem of YL45 (AGStecher/OMM12-Resource), a genome-scale metabolic model of Turicimonas muris: 47 reactions and 1 gene.

1. Butanoate:CoA ligase (AMP-forming), EC 6.2.1.2, 6.2.1.3
   ATP + CoA + Butyrate => PPi + H+ + AMP + Butyryl-CoA  (cytosol)
   Genes: QQQ95969_1

2. FACOAL140(ISO), EC 6.2.1.2, 6.2.1.3
   ATP + CoA + fa1 => PPi + AMP + fa1coa  (cytosol)
   Genes: QQQ95969_1

3. FACOAL150(anteiso), EC 6.2.1.2, 6.2.1.3
   ATP + CoA + fa4 => PPi + AMP + fa4coa  (cytosol)
   Genes: QQQ95969_1

4. FACOAL150(ISO), EC 6.2.1.2, 6.2.1.3
   ATP + CoA + fa3 => PPi + AMP + fa3coa  (cytosol)
   Genes: QQQ95969_1

5. FACOAL160(ISO), EC 6.2.1.2, 6.2.1.3
   ATP + CoA + fa6 => PPi + AMP + fa6coa  (cytosol)
   Genes: QQQ95969_1

6. FACOAL170(anteiso), EC 6.2.1.2, 6.2.1.3
   ATP + CoA + fa12 => PPi + AMP + fa12coa  (cytosol)
   Genes: QQQ95969_1

7. FACOAL170(ISO), EC 6.2.1.2, 6.2.1.3
   ATP + CoA + fa11 => PPi + AMP + fa11coa  (cytosol)
   Genes: QQQ95969_1

8. fatty-acid-CoA ligase (decanoate transport via vectoral Co-A coupling), EC 6.2.1.2, 6.2.1.3
   ATP [cytosol] + CoA [cytosol] + H+ [extracellular space] + Decanoate [extracellular space] => PPi [cytosol] + 2 H+ [cytosol] + AMP [cytosol] + Decanoyl-CoA [cytosol]
   Genes: QQQ95969_1

9. decanoyl-CoA hydrolase, EC 3.1.2.2
   H2O + Decanoyl-CoA => H+ + CoA + Decanoate  (cytosol)

10. fatty-acid--CoA ligase (decanoate), peroxisomal, EC 6.2.1.2, 6.2.1.3
   ATP + CoA + Decanoate => PPi + H+ + AMP + Decanoyl-CoA  (cytosol)
   Genes: QQQ95969_1

11. fatty-acid-CoA ligase (dodecanoate transport via vectoral Co-A coupling), EC 6.2.1.2, 6.2.1.3
   ATP [cytosol] + CoA [cytosol] + H+ [extracellular space] + ddca [extracellular space] => PPi [cytosol] + 2 H+ [cytosol] + AMP [cytosol] + Lauroyl-CoA [cytosol]
   Genes: QQQ95969_1

12. lauroyl-CoA hydrolase, EC 3.1.2.2
   H2O + Lauroyl-CoA => H+ + CoA + ddca  (cytosol)

13. acyl-coenzyme A ligase, EC 6.2.1.2, 6.2.1.3
   ATP + CoA + ddca => PPi + H+ + AMP + Lauroyl-CoA  (cytosol)
   Genes: QQQ95969_1

14. fatty-acid-CoA ligase (tetradecanoate transport via vectoral Co-A coupling), EC 6.2.1.2, 6.2.1.3
   ATP [cytosol] + CoA [cytosol] + H+ [extracellular space] + Myristic acid [extracellular space] => PPi [cytosol] + 2 H+ [cytosol] + AMP [cytosol] + Myristoyl-CoA [cytosol]
   Genes: QQQ95969_1

15. myristoyl-CoA hydrolase, EC 3.1.2.2
   H2O + Myristoyl-CoA => H+ + CoA + Myristic acid  (cytosol)

16. acyl-coenzyme A ligase, EC 6.2.1.2, 6.2.1.3
   ATP + CoA + Myristic acid => PPi + H+ + AMP + Myristoyl-CoA  (cytosol)
   Genes: QQQ95969_1

17. fatty-acid-CoA ligase (tetradecenoate transport via vectoral Co-A coupling), EC 6.2.1.2, 6.2.1.3
   ATP [cytosol] + CoA [cytosol] + H+ [extracellular space] + tetradecenoate [extracellular space] => PPi [cytosol] + H+ [cytosol] + AMP [cytosol] + Tetradecenoyl-CoA [cytosol]
   Genes: QQQ95969_1

18. fatty-acid-CoA ligase (hexadecanoate transport via vectoral Co-A coupling), EC 6.2.1.2, 6.2.1.3
   ATP [cytosol] + CoA [cytosol] + H+ [extracellular space] + Palmitate [extracellular space] => PPi [cytosol] + 2 H+ [cytosol] + AMP [cytosol] + Palmitoyl-CoA [cytosol]
   Genes: QQQ95969_1

19. Palmitoyl-CoA hydrolase, EC 3.1.2.2
   H2O + Palmitoyl-CoA => H+ + CoA + Palmitate  (cytosol)

20. Palmitate:CoA ligase (AMP-forming), EC 6.2.1.2, 6.2.1.3
   ATP + CoA + Palmitate => PPi + H+ + AMP + Palmitoyl-CoA  (cytosol)
   Genes: QQQ95969_1

21. fatty-acid-CoA ligase (hexadecenoate transport via vectoral Co-A coupling), EC 6.2.1.2, 6.2.1.3
   ATP [cytosol] + CoA [cytosol] + H+ [extracellular space] + hexadecenoate [extracellular space] => PPi [cytosol] + H+ [cytosol] + AMP [cytosol] + Hexadecenoyl-CoA [cytosol]
   Genes: QQQ95969_1

22. fatty-acid-CoA ligase (octadecanoate transport via vectoral Co-A coupling), EC 6.2.1.2, 6.2.1.3
   ATP [cytosol] + CoA [cytosol] + H+ [extracellular space] + ocdca [extracellular space] => PPi [cytosol] + 2 H+ [cytosol] + AMP [cytosol] + strcoa [cytosol]
   Genes: QQQ95969_1

23. Stearoyl-CoA hydrolase, EC 3.1.2.2
   H2O + strcoa => H+ + CoA + ocdca  (cytosol)

24. acyl-coenzyme A ligase, EC 6.2.1.2, 6.2.1.3
   ATP + CoA + ocdca => PPi + H+ + AMP + strcoa  (cytosol)
   Genes: QQQ95969_1

25. fatty-acid-CoA ligase (octadecenoate transport via vectoral Co-A coupling), EC 6.2.1.2, 6.2.1.3
   ATP [cytosol] + CoA [cytosol] + H+ [extracellular space] + octadecenoate [extracellular space] => PPi [cytosol] + H+ [cytosol] + AMP [cytosol] + Octadecenoyl-CoA [cytosol]
   Genes: QQQ95969_1

26. fatty-acid-CoA ligase (hexanoate transport via vectoral Co-A coupling), EC 6.2.1.2, 6.2.1.3
   ATP [cytosol] + CoA [cytosol] + H+ [extracellular space] + Hexanoate [extracellular space] => PPi [cytosol] + 2 H+ [cytosol] + AMP [cytosol] + Hexanoyl-CoA [cytosol]
   Genes: QQQ95969_1

27. fatty-acid-CoA ligase (octanoate transport via vectoral Co-A coupling), EC 6.2.1.2, 6.2.1.3
   ATP [cytosol] + CoA [cytosol] + H+ [extracellular space] + octanoate [extracellular space] => PPi [cytosol] + 2 H+ [cytosol] + AMP [cytosol] + Octanoyl-CoA [cytosol]
   Genes: QQQ95969_1

28. octanoyl-CoA ligase, EC 6.2.1.2, 6.2.1.3
   ATP + CoA + octanoate => PPi + H+ + AMP + Octanoyl-CoA  (cytosol)
   Genes: QQQ95969_1

29. fatty-acid--CoA ligase (octadecynoate), EC 6.2.1.2, 6.2.1.3
   ATP + CoA + octadecynoate => PPi + AMP + Octadecynoyl-CoA  (cytosol)
   Genes: QQQ95969_1

30. fatty-acid--CoA ligase (Iso-C16:1), EC 6.2.1.2, 6.2.1.3
   ATP + CoA + Fatty acid (Iso-C16:1) <=> PPi + H+ + AMP + Iso-C16:1 CoA  (cytosol)
   Genes: QQQ95969_1

31. fatty-acid--CoA ligase (anteiso-C17:1), EC 6.2.1.2, 6.2.1.3
   ATP + CoA + Fatty acid (Anteiso-C17:1) <=> PPi + H+ + AMP + Anteiso-C17:1 CoA  (cytosol)
   Genes: QQQ95969_1

32. fatty-acid--CoA ligase (Iso-C17:1), EC 6.2.1.2, 6.2.1.3
   ATP + CoA + Fatty acid (Iso-C17:1) <=> PPi + H+ + AMP + Iso-C17:1 CoA  (cytosol)
   Genes: QQQ95969_1

33. fatty-acid--CoA ligase (Iso-C14:0), EC 6.2.1.2, 6.2.1.3
   ATP + CoA + fa1 => PPi + AMP + Iso-C14:0 CoA  (cytosol)
   Genes: QQQ95969_1

34. fatty-acid--CoA ligase (anteiso-C15:0), EC 6.2.1.2, 6.2.1.3
   ATP + CoA + fa4 => PPi + AMP + Anteiso-C15:0 CoA  (cytosol)
   Genes: QQQ95969_1

35. fatty-acid--CoA ligase (Iso-C15:0), EC 6.2.1.2, 6.2.1.3
   ATP + CoA + fa3 => PPi + AMP + Iso-C15:0 CoA  (cytosol)
   Genes: QQQ95969_1

36. fatty-acid--CoA ligase (Iso-C16:0), EC 6.2.1.2, 6.2.1.3
   ATP + CoA + fa6 => PPi + AMP + Iso-C16:0 CoA  (cytosol)
   Genes: QQQ95969_1

37. fatty-acid--CoA ligase (Iso-C17:0), EC 6.2.1.2, 6.2.1.3
   ATP + CoA + fa11 => PPi + AMP + Iso-C17:0 CoA  (cytosol)
   Genes: QQQ95969_1

38. Icosanoyl-CoA hydrolase, EC 3.1.2.2
   H2O + Icosanoyl-CoA => 2 H+ + CoA + Arachidic acid  (cytosol)

39. Oleoyl-CoA hydrolase, EC 3.1.2.2
   H2O + Oleoyl-CoA => H+ + CoA + Oleate  (cytosol)

40. acyl coa transferase (c18:1(c9)), EC 6.2.1.2, 6.2.1.3
   ATP + CoA + Oleate => PPi + H+ + AMP + cis-octadec-9-enoyl-coa  (cytosol)
   Genes: QQQ95969_1

41. Linoleoyl-CoA hydrolase, EC 3.1.2.2
   H2O + Linoleoyl-CoA => 2 H+ + CoA + Linoleate  (cytosol)

42. rxn11713, EC 3.1.2.2
   H2O + alpha-Linolenoyl-CoA => 2 H+ + CoA + Linolenate  (cytosol)

43. rxn11714, EC 3.1.2.2
   H2O + (5Z,8Z,11Z,14Z,17Z)-Icosapentaenoyl-CoA => 2 H+ + CoA + Eicosapentaenoic acid  (cytosol)

44. rxn11715, EC 3.1.2.2
   H2O + (4Z,7Z,10Z,13Z,16Z,19Z)-Docosahexaenoyl-CoA => 2 H+ + CoA + Docosahexaenoic acid  (cytosol)

45. rxn11716, EC 3.1.2.2
   H2O + gamma-Linolenoyl-CoA => 2 H+ + CoA + Gamolenic acid  (cytosol)

46. rxn11717, EC 3.1.2.2
   H2O + 8,11,14-Icosatrienoyl-CoA => 2 H+ + CoA + 8,11,14-Icosatrienoate  (cytosol)

47. rxn11718, EC 3.1.2.2
   H2O + Arachidonyl-CoA => 2 H+ + CoA + Arachidonate  (cytosol)

Subsystem: cutin biosynthesis